target_model_Cluster16_nrps (kaist-sbml/gem): Glycolysis / Gluconeogenesis
Organism: an organism or community that the file does not name
7 reactions and 5 genes.

reaction | equation | compartment | EC | gene rule | PMID
protein-N(pi)-phosphohistidine:arbutin 6-phosphotransferase | hydroquinone O-beta-D-glucopyranoside + Protein N(pi)-phospho-L-histidine <=> a [protein]-L-histidine + arbutin 6-phosphate | cytoplasm | - | XNR_RS01520 and XNR_RS11840 | -
protein-N(pi)-phosphohistidine:salicin 6-phosphotransferase | salicin + Protein N(pi)-phospho-L-histidine <=> Salicin 6-phosphate + a [protein]-L-histidine | cytoplasm | - | XNR_RS01520 and XNR_RS11840 | -
protein-N(pi)-phosphohistidine:D-glucose 6-phosphotransferase | D-Glucose + Protein N(pi)-phospho-L-histidine <=> a [protein]-L-histidine + alpha-D-glucose 6-phosphate(2-) | cytoplasm | - | XNR_RS01520 and XNR_RS11840 | -
alpha-D-Glucose 6-phosphate ketol-isomerase | alpha-D-glucose 6-phosphate(2-) <=> beta-D-glucose 6-phosphate(2-) | cytoplasm | - | XNR_RS09470 | -
beta-D-Glucose 6-phosphate ketol-isomerase | beta-D-fructofuranose 6-phosphate(2-) <=> beta-D-glucose 6-phosphate(2-) | cytoplasm | - | XNR_RS09470 | -
alpha-D-Glucose 6-phosphate ketol-isomerase | beta-D-fructofuranose 6-phosphate(2-) <=> alpha-D-glucose 6-phosphate(2-) | cytoplasm | - | XNR_RS09470 | -
D-glucose 1-epimerase | beta-D-glucose <=> alpha-D-glucose | cytoplasm | - | XNR_RS08315 or XNR_RS15850 | -